One subsystem of . (ModelSEED/MicrobiomeNotebooks), a genome-scale metabolic model of Mitsuokella multacida DSM 20544: 6 reactions and 1 gene.
The model file names no subsystems; reactions are grouped by the subsystem or pathway that their identifiers have in BiGG, VMH, KEGG or MetaCyc, so a group may be only a fragment of its pathway.

1. Hexanoyl-CoA:acetyl-CoA C-acyltransferase, EC 2.3.1.16
   CoA + 3-Oxooctanoyl-CoA -> Acetyl-CoA + Hexanoyl-CoA  (cytosol)
   Genes: JACGKO_07400

2. butanoyl-CoA:acetyl-CoA C-butanoyltransferase, EC 2.3.1.16, 2.3.1.9
   Acetyl-CoA + Butyryl-CoA <-> CoA + 3-Oxohexanoyl-CoA  (cytosol)
   Genes: JACGKO_07400 or JACGKO_07400

3. Octanoyl-CoA:acetyl-CoA C-acyltransferase, EC 2.3.1.16
   CoA + 3-Oxodecanoyl-CoA -> Acetyl-CoA + Octanoyl-CoA  (cytosol)
   Genes: JACGKO_07400

4. myristoyl-CoA:acetylCoA C-myristoyltransferase, EC 2.3.1.155, 2.3.1.16
   CoA + 3-Oxopalmitoyl-CoA -> Acetyl-CoA + Myristoyl-CoA  (cytosol)
   Genes: JACGKO_07400

5. Decanoyl-CoA:acetyl-CoA C-acyltransferase, EC 2.3.1.16
   CoA + 3-Oxododecanoyl-CoA -> Acetyl-CoA + Decanoyl-CoA  (cytosol)
   Genes: JACGKO_07400

6. Lauroyl-CoA:acetyl-CoA C-acyltransferase, EC 2.3.1.16
   CoA + 3-Oxotetradecanoyl-CoA -> Acetyl-CoA + Lauroyl-CoA  (cytosol)
   Genes: JACGKO_07400

Subsystem: Fatty acid elongation